De Novo Triacylglycerol Biosynthesis TG(22:2(13Z,16Z)/20:5(5Z,8Z,11Z,14Z,17Z)/22:4(7Z,10Z,13Z,16Z)) (PW175397)

Organism: Rattus norvegicus
Category: Metabolic
Propagated by homology from PW026068

Description
A triglyceride (TG, triacylglycerol, TAG, or triacylglyceride) is an ester derived from glycerol and three fatty acids. Triglycerides are the main constituents of body fat in humans and other animals, as well as vegetable fat. They are also present in the blood to enable the bidirectional transference of adipose fat and blood glucose from the liver, and are a major component of human skin oils. (Wikipedia) De novo biosynthesis of triglycerides is also known as the phosphatidic acid pathway, and it is mainly associated with the liver and adipose tissue. All membrane-localized enzymes are coloured dark green in the image. First, dihydroxyacetone phosphate (or glycerone phosphate) from glycolysis is used by the cytosolic enzyme glycerol-3-phosphate dehydrogenase [NAD(+)] to synthesize sn-glycerol 3-phosphate. Second, the mitochondrial outer membrane enzyme glycerol-3-phosphate acyltransferase esterifies an acyl-group to the sn-1 position of sn-glycerol 3-phosphate to form 1-acyl-sn-glycerol 3-phosphate (lysophosphatidic acid or LPA). The next three steps are localized to the endoplasmic reticulum membrane. The enzyme 1-acyl-sn-glycerol-3-phosphate acyltransferase converts LPA into phosphatidic acid (1,2-diacyl-sn-glycerol 3-phosphate) by esterifying an acyl-group to the sn-2 position of the glycerol backbone. Next, magnesium-dependent phosphatidate phosphatase catalyzes the conversion of phosphatidic acid into diacylglycerol. Last, the enzyme diacylglycerol O-acyltransferase synthesizes triacylglycerol from diacylglycerol and a fatty acyl-CoA.

Proteins
Glycerol-3-phosphate dehydrogenase [NAD(+)], cytoplasmic (Gpd1, Q5I0F4)

Metabolites
Adrenoyl-CoA; Coenzyme A; DG(22:2(13Z,16Z)/20:5(5Z,8Z,11Z,14Z,17Z)/0:0); Dihydroxyacetone phosphate; Docosadienoyl-CoA; Eicosapentaenoyl-CoA; Glycerol 3-phosphate; Hydrogen Ion; LysoPA(22:2(13Z,16Z)/0:0); NAD; NADH; PA(22:2(13Z,16Z)/20:5(5Z,8Z,11Z,14Z,17Z)); Phosphate; TG(22:2(13Z,16Z)/20:5(5Z,8Z,11Z,14Z,17Z)/22:4(7Z,10Z,13Z,16Z)); Water

Reactions among these elements
1. Dihydroxyacetone phosphate + NADH => Glycerol 3-phosphate + NAD; enzyme: Glycerol-3-phosphate dehydrogenase [NAD(+)], cytoplasmic
2. Docosadienoyl-CoA + Glycerol 3-phosphate => Coenzyme A + LysoPA(22:2(13Z,16Z)/0:0); enzyme: Glycerol-3-phosphate acyltransferase (Gpat2)
3. LysoPA(22:2(13Z,16Z)/0:0) + Eicosapentaenoyl-CoA => Coenzyme A + PA(22:2(13Z,16Z)/20:5(5Z,8Z,11Z,14Z,17Z)); enzyme: 1-Acyl-sn-glycerol-3-phosphate acyltransferase
4. PA(22:2(13Z,16Z)/20:5(5Z,8Z,11Z,14Z,17Z)) + Water => DG(22:2(13Z,16Z)/20:5(5Z,8Z,11Z,14Z,17Z)/0:0) + Phosphate; enzyme: Phosphatidate phosphatase
5. DG(22:2(13Z,16Z)/20:5(5Z,8Z,11Z,14Z,17Z)/0:0) + Adrenoyl-CoA => TG(22:2(13Z,16Z)/20:5(5Z,8Z,11Z,14Z,17Z)/22:4(7Z,10Z,13Z,16Z)) + Coenzyme A; enzyme: Diacylglycerol O-acyltransferase